One subsystem of Gut microbiome atlas model msp_0626, a genome-scale metabolic model of Citrobacter portucalensis (metagenomic species pangenome msp_0626): 18 reactions.
The model file names no subsystems; reactions are grouped by the subsystem or pathway that their identifiers have in BiGG, VMH, KEGG or MetaCyc, so a group may be only a fragment of its pathway.

reaction | equation | compartment | EC | gene rule | PMID
L-Tyrosine:tRNA(Tyr) ligase (AMP-forming) | ATP + H+ + L-Tyrosine + tRNA(Tyr) => PPi + AMP + L-Tyrosyl-tRNA(Tyr) | cytosol | 6.1.1.1 | - | -
L-Alanine:tRNA(Ala) ligase (AMP-forming) | ATP + L-Alanine + H+ + tRNA(Ala) => PPi + AMP + L-Alanyl-tRNA | cytosol | 6.1.1.7 | - | -
L-Arginine:tRNA(Arg) ligase (AMP-forming) | ATP + L-Arginine + H+ + tRNA(Arg) => PPi + AMP + L-Arginyl-tRNA | cytosol | 6.1.1.19 | - | -
L-Asparagine:tRNA(Asn) ligase (AMP-forming) | ATP + H+ + L-Asparagine + tRNA(Asn) => PPi + AMP + Asn-tRNA(Asn) | cytosol | 6.1.1.22 | - | -
L-Cysteine:tRNA(Cys) ligase (AMP-forming) | ATP + H+ + L-Cysteine + tRNA(Cys) => PPi + AMP + L-Cysteinyl-tRNA(Cys) | cytosol | 6.1.1.16 | - | -
L-Glutamine:tRNA(Gln) ligase (AMP-forming) | ATP + L-Glutamine + H+ + tRNA(Gln) => PPi + AMP + Gln-tRNA(Gln) | cytosol | 6.1.1.18 | - | -
Glycine:tRNA(Gly) ligase (AMP-forming) | ATP + Glycine + H+ + tRNA(Gly) => PPi + AMP + Glycyl-tRNA(Gly) | cytosol | 6.1.1.14 | - | -
L-Histidine:tRNA(His) ligase (AMP-forming) | ATP + H+ + L-Histidine + tRNA(His) => PPi + AMP + L-Histidyl-tRNA(His) | cytosol | 6.1.1.21 | - | -
L-Isoleucine:tRNA(Ile) ligase (AMP-forming) | ATP + H+ + L-Isoleucine + tRNA(Ile) => PPi + AMP + L-Isoleucyl-tRNA(Ile) | cytosol | 6.1.1.5 | - | -
L-Leucine:tRNA(Leu) ligase (AMP-forming) | ATP + H+ + L-Leucine + tRNA(Leu) => PPi + AMP + L-Leucyl-tRNA | cytosol | 6.1.1.4 | - | -
L-Methionine:tRNAMet ligase (AMP-forming) | ATP + L-Methionine + H+ + tRNA(Met) => PPi + AMP + L-Methionyl-tRNA | cytosol | 6.1.1.10 | - | -
L-Phenylalanine:tRNA(Ala) ligase (AMP-forming) | ATP + L-Phenylalanine + H+ + tRNA(Phe) => PPi + AMP + L-Phenylalanyl-tRNA(Phe) | cytosol | 6.1.1.20 | - | -
L-Proline:tRNA(Pro) ligase (AMP-forming) | ATP + H+ + L-Proline + tRNA(Pro) => PPi + AMP + L-Prolyl-tRNA(Pro) | cytosol | 6.1.1.15 | - | -
L-Serine:tRNA(Ser) ligase (AMP-forming) | ATP + L-Serine + tRNA(Ser) => PPi + AMP + L-Seryl-tRNA(Ser) | cytosol | 6.1.1.11 | - | -
L-Threonine:tRNA(Thr) ligase (AMP-forming) | ATP + L-Threonine + tRNA(Thr) => PPi + AMP + L-Threonyl-tRNA(Thr) | cytosol | 6.1.1.3 | - | -
L-Tryptophan -tRNA(Trp) ligase (AMP-forming) | ATP + L-Tryptophan + H+ + tRNA(Trp) => PPi + AMP + L-Tryptophanyl-tRNA(Trp) | cytosol | 6.1.1.2 | - | -
L-Valine:tRNAVal ligase (AMP-forming) | ATP + H+ + L-Valine + tRNA(Val) => PPi + AMP + L-Valyl-tRNA(Val) | cytosol | 6.1.1.9 | - | -
L-Aspartate:tRNA(Asp) ligase (AMP-forming) | ATP + L-Aspartate + H+ + tRNA(Asp) => PPi + AMP + L-Aspartyl-tRNA(Asp) | cytosol | 6.1.1.12, 6.1.1.23 | - | -

Subsystem: Aminoacyl-tRNA biosynthesis